One subsystem of ijo1366_reduced (dmccloskey/SBaaS), a genome-scale metabolic model of Escherichia coli str. K-12 substr. MG1655: 38 reactions and 31 genes.

- S-Adenosyl-L-methionine + H+ -> S-Adenosylmethioninamine + CO2 in the cytoplasm. adenosylmethionine decarboxylase (EC 4.1.1.50), encoded by speD.
- 1,5-Diaminopentane + S-Adenosylmethioninamine -> N-3-aminopropyl-1,5-diaminopentane + H+ + 5-Methylthioadenosine in the cytoplasm. aminopropylcadaverine synthase (EC 2.5.1, 2.5.1.16), encoded by speE. Closed in the default model.
- 5-Methylthioadenosine + H2O -> 5-Methylthio-D-ribose + Adenine in the cytoplasm. methylthioadenosine nucleosidase (EC 3.2.2.16, 3.2.2.9), encoded by mtn.
- Putrescine + S-Adenosylmethioninamine -> H+ + Spermidine + 5-Methylthioadenosine in the cytoplasm. spermidine synthase (EC 2.5.1.16), encoded by speE.
- ATP + Reduced glutathione + Spermidine -> ADP + H+ + Glutathionylspermidine + Phosphate in the cytoplasm. Glutathionylspermidine synthetase (EC 6.3.1.8, 6.3.1.9), encoded by gss.
- Glutathionylspermidine + H2O -> Reduced glutathione + Spermidine in the cytoplasm. Glutathionylspermidine amidase (EC 3.5.1.-, 3.5.1.78), encoded by gss.
- Acetyl-CoA + Spermidine -> N1-Acetylspermidine + H+ + CoA in the cytoplasm. Spermidine acetyltransferase (EC 2.3.1.57), encoded by speG. Closed in the default model.
- Acetyl-CoA + Spermidine -> H+ + CoA + N8-Acetylspermidine in the cytoplasm. Spermidine acetyltransferase (N8) (EC 2.3.1.57, 2.6.1.29), encoded by speG. Closed in the default model.
- L-Prolinylglycine + H2O -> Glycine + L-Proline in the cytoplasm. aminopeptidase (pro-gly), encoded by pepA or pepD or pepB or pepN. Closed in the default model.
- FAD + L-Proline -> FADH2 + 1-Pyrroline-5-carboxylate + H+ in the cytoplasm. Proline dehydrogenase (EC 1.5.-.-, 1.5.99.8), encoded by putA.
- 1-Pyrroline-5-carboxylate + 2 H2O + NAD+ -> NADH + H+ + L-Glutamate in the cytoplasm. 1-pyrroline-5-carboxylate dehydrogenase (EC 1.2.1.88, 1.5.1.12), encoded by putA.
- L-Glutamate + N-Acetyl-L-glutamate 5-semialdehyde -> N2-Acetyl-L-ornithine + 2-Oxoglutarate in the cytoplasm. ACOTA_reverse, encoded by astC or argD.
- N2-Acetyl-L-ornithine + H2O -> Ornithine + Acetate in the cytoplasm. acetylornithine deacetylase (EC 3.5.1.14, 3.5.1.16), encoded by argE.
- Ornithine + Carbamoyl phosphate -> H+ + L-Citrulline + Phosphate in the cytoplasm. ornithine carbamoyltransferase (EC 2.1.3.3), encoded by argI or argF.
- ATP + L-Aspartate + L-Citrulline -> AMP + N(omega)-(L-Arginino)succinate + H+ + Diphosphate in the cytoplasm. argininosuccinate synthase (EC 6.3.4.5), encoded by argG.
- N(omega)-(L-Arginino)succinate -> Fumarate + L-Arginine in the cytoplasm. argininosuccinate lyase (EC 4.3.2.1), encoded by argH.
- H+ + L-Arginine -> CO2 + Agmatine in the cytoplasm. arginine decarboxylase (EC 4.1.1.19), encoded by adiA. Closed in the default model.
- H2O + Agmatine -> Putrescine + Urea in the cytoplasm. agmatinase (EC 3.5.3.11), encoded by speB. Closed in the default model.
- Putrescine + NAD+ + H2O + 2-Oxoglutarate -> NADH + 4-Aminobutanoate + 2 H+ + L-Glutamate in the cytoplasm. ptrc_to_4abut_1, no gene assigned.
- 4-Aminobutanoate + 2-Oxoglutarate -> L-Glutamate + Succinic semialdehyde in the cytoplasm. 4-aminobutyrate transaminase (EC 2.6.1.19), encoded by gabT or puuE.
- H+ + ATP + L-Glutamate + NADPH -> NADP+ + L-Glutamate 5-semialdehyde + ADP + Phosphate in the cytoplasm. glu-L_to_glu5sa, no gene assigned.
- L-Glutamate 5-semialdehyde -> H+ + 1-Pyrroline-5-carboxylate + H2O in the cytoplasm. L-glutamate 5-semialdehyde dehydratase (spontaneous), spontaneous (no gene).
- NADPH + 1-Pyrroline-5-carboxylate + 2 H+ -> NADP+ + L-Proline in the cytoplasm. pyrroline-5-carboxylate reductase (EC 1.5.1.2), encoded by proC.
- Acetyl-CoA + ATP + L-Glutamate -> N-Acetyl-L-glutamyl 5-phosphate + ADP + H+ + CoA in the cytoplasm. glu-L_to_acg5p, no gene assigned.
- N-Acetyl-L-glutamyl 5-phosphate + NADPH + H+ -> NADP+ + N-Acetyl-L-glutamate 5-semialdehyde + Phosphate in the cytoplasm. AGPR_reverse, encoded by argC.
- NADP+ + N-Acetyl-L-glutamate 5-semialdehyde + Phosphate -> N-Acetyl-L-glutamyl 5-phosphate + NADPH + H+ in the cytoplasm. N-acetyl-g-glutamyl-phosphate reductase (EC 1.2.1.38), encoded by argC.
- N-Acetyl-L-glutamate 5-semialdehyde + H2O -> L-Glutamate 5-semialdehyde + Acetate in the cytoplasm. N-acetylornithine deacetylase, encoded by argE.
- NADH + H+ + Succinic semialdehyde -> gamma-hydroxybutyrate + NAD+ in the cytoplasm. gamma-hydroxybutyrate dehydrogenase (NADH) (EC 1.1.1.61), encoded by yihU.
- gamma-hydroxybutyrate + NAD+ -> NADH + H+ + Succinic semialdehyde in the cytoplasm. GHBDHx_reverse, encoded by yihU.
- NAD+ + Succinic semialdehyde + H2O -> NADH + Succinate + 2 H+ in the cytoplasm. succinate-semialdehyde dehydrogenase (NAD) (EC 1.2.1.16, 1.2.1.24), encoded by sad.
- Succinic semialdehyde + H2O + NADP+ -> Succinate + NADPH + 2 H+ in the cytoplasm. succinate-semialdehyde dehydrogenase (NADP) (EC 1.2.1.16, 1.2.1.79), encoded by gabD or sad.
- Fumarate + L-Arginine -> N(omega)-(L-Arginino)succinate in the cytoplasm. ARGSL_reverse, encoded by argH.
- Succinyl-CoA + NAD+ + L-Arginine + 4 H2O + 2-Oxoglutarate -> NADH + Succinate + H+ + 2 Ammonium + 2 L-Glutamate + CO2 + CoA in the cytoplasm. ASTPathway, no gene assigned.
- L-Citrulline + Phosphate + H+ -> Ornithine + Carbamoyl phosphate in the cytoplasm. OCBT_reverse, encoded by argI or argF.
- Ornithine + H+ -> Putrescine + CO2 in the cytoplasm. Ornithine Decarboxylase (EC 4.1.1.17), encoded by speC or speF.
- N2-Acetyl-L-ornithine + 2-Oxoglutarate -> N-Acetyl-L-glutamate 5-semialdehyde + L-Glutamate in the cytoplasm. acetylornithine transaminase (EC 2.6.1.11), encoded by astC or argD.
- H+ + L-Arginine -> CO2 + Agmatine in the periplasm. arginine decarboxylase (EC 4.1.1.19), encoded by speA. Closed in the default model.
- L-Glutamine + H2O + Bicarbonate + 2 ATP -> L-Glutamate + 2 ADP + 2 H+ + Carbamoyl phosphate + Phosphate in the cytoplasm. carbamoyl-phosphate synthase (glutamine-hydrolysing) (EC 6.3.5.5), encoded by carA and carB.

Genes: gabT, puuE, argE, astC, argD, speD, speB, argC, pepA, pepD, pepB, pepN, speE, adiA, speA, argH, argG, carA, carB, yihU, gss, mtn, argI, argF, speC, speF, putA, proC, speG, sad, gabD

Subsystem: Arginine and Proline Metabolism